Transport, vacuolar membrane in Yarrowia lipolytica CLIB122
Subsystem of blankName (SysBioChalmers/Yarrowia_Multifactor), a genome-scale metabolic model of Yarrowia lipolytica CLIB122. It holds 14 reactions.

- H2O [cytoplasm] => H2O [vacuolar membrane]. H2O transport, cytoplasm-vacuolar membrane, no gene assigned.
- H2O [vacuolar membrane] => H2O [cytoplasm]. H2O transport, cytoplasm-vacuolar membrane (reversible), no gene assigned.
- phosphate [cytoplasm] => phosphate [vacuolar membrane]. phosphate transport, cytoplasm-vacuolar membrane, no gene assigned.
- phosphate [vacuolar membrane] => phosphate [cytoplasm]. phosphate transport, cytoplasm-vacuolar membrane (reversible), no gene assigned.
- ATP [cytoplasm] => ATP [vacuolar membrane]. ATP transport, cytoplasm-vacuolar membrane, no gene assigned.
- ATP [vacuolar membrane] => ATP [cytoplasm]. ATP transport, cytoplasm-vacuolar membrane (reversible), no gene assigned.
- ADP [cytoplasm] => ADP [vacuolar membrane]. ADP transport, cytoplasm-vacuolar membrane, no gene assigned.
- ADP [vacuolar membrane] => ADP [cytoplasm]. ADP transport, cytoplasm-vacuolar membrane (reversible), no gene assigned.
- CO2 [cytoplasm] => CO2 [vacuolar membrane]. carbon dioxide transport, cytoplasm-vacuolar membrane, no gene assigned.
- CO2 [vacuolar membrane] => CO2 [cytoplasm]. carbon dioxide transport, cytoplasm-vacuolar membrane (reversible), no gene assigned.
- H+_p+1 [cytoplasm] => H+_p+1 [vacuolar membrane]. H+ transport, cytoplasm-vacuolar membrane, no gene assigned.
- H+_p+1 [vacuolar membrane] => H+_p+1 [cytoplasm]. H+ transport, cytoplasm-vacuolar membrane (reversible), no gene assigned.
- 1-phosphatidyl-1D-myo-inositol 3,5-bisphosphate [vacuolar membrane] => 1-phosphatidyl-1D-myo-inositol 3,5-bisphosphate [cytoplasm]. 1-phosphatidyl-1D-myo-inositol 3,5-bisphosphate transport, vacuolar membrane-cytoplasm, no gene assigned.
- 1-phosphatidyl-1D-myo-inositol 3,5-bisphosphate [cytoplasm] => 1-phosphatidyl-1D-myo-inositol 3,5-bisphosphate [vacuolar membrane]. 1-phosphatidyl-1D-myo-inositol 3,5-bisphosphate transport, vacuolar membrane-cytoplasm (reversible), no gene assigned.